Sulfur metabolism in Desulfosporosinus orientis (strain ATCC 19365 / DSM 765 / NCIMB 8382 / VKM B-1628)
Subsystem of Path2Models BMID000000142046, a genome-scale metabolic model of Desulfosporosinus orientis (strain ATCC 19365 / DSM 765 / NCIMB 8382 / VKM B-1628). It holds 12 reactions and 23 genes.
The model assigns no subsystems; reactions are grouped by the KEGG pathway of their KEGG reaction, so a group may be only a fragment of its pathway. Arrows are two-way because the pipeline did not curate directions.

1. O3-acetyl-L-serine:hydrogen-sulfide 2-amino-2-carboxyethyltransferase, EC 2.5.1.47, 2.5.1.49, 2.5.1.65, 4.2.99.8
   acetate + L-cysteine zwitterion <-> O-acetyl-L-serine zwitterion + hydrogen sulfide  (intracellular)
   Genes: Desor_0918 or Desor_2520 or Desor_4071 or MetaCyc_GHQZ_915_MONOMER or MetaCyc_GHQZ_1362_MONOMER or MetaCyc_GHQZ_2515_MONOMER or MetaCyc_GHQZ_4062_MONOMER

2. acetyl-CoA:L-serine O-acetyltransferase, EC 2.3.1.30
   CoA + O-acetyl-L-serine zwitterion <-> acetyl-CoA(4-) + L-serine  (intracellular)
   Genes: Desor_0224 or MetaCyc_GHQZ_223_MONOMER

3. hydrogen-sulfide:acceptor oxidoreductase, EC 1.8.99.1
   3 H2O + hydrogen sulfide + an oxidized electron acceptor <-> 6 H(+) + AH2 + HSO(3)(-)  (intracellular)
   Genes: MetaCyc_GHQZ_612_MONOMER or MetaCyc_GHQZ_1052_MONOMER or MetaCyc_GHQZ_1868_MONOMER or MetaCyc_GHQZ_3219_MONOMER or MetaCyc_GHQZ_4500_MONOMER

4. Trithionate: (acceptor) oxidoreductase, EC 1.8.99.3
   (O(3)S.S.SO(3))(2-) + H2O + 2 H2O + an oxidized electron acceptor <-> AH2 + 3 HSO(3)(-)  (intracellular)
   Genes: MetaCyc_GHQZ_612_MONOMER or MetaCyc_GHQZ_1052_MONOMER or MetaCyc_GHQZ_1868_MONOMER or MetaCyc_GHQZ_3219_MONOMER or MetaCyc_GHQZ_3297_MONOMER or MetaCyc_GHQZ_3298_MONOMER or MetaCyc_GHQZ_4500_MONOMER

5. adenosine 3',5'-bisphosphate,sulfite:oxidized-thioredoxin oxidoreductase (3'-phosphoadenosine-5'-phosphosulfate -forming), EC 1.8.4.8
   H(+) + thioredoxin disulfide + adenosine 3',5'-bisphosphate + HSO(3)(-) <-> thioredoxin + 3'-phosphoadenosine-5'-phosphosulfate  (intracellular)
   Genes: Desor_4369 or MetaCyc_GHQZ_4360_MONOMER

6. ATP:adenylylsulfate 3'-phosphotransferase, EC 2.7.1.25
   H(+) + 3'-phosphoadenosine-5'-phosphosulfate + ADP <-> adenosine 5'-phosphosulfate + ATP  (intracellular)
   Genes: MetaCyc_GHQZ_1730_MONOMER

7. ATP:sulfate adenylyltransferase, EC 2.7.7.4
   H(+) + ATP + sulfate <-> diphosphate(3-) + adenosine 5'-phosphosulfate  (intracellular)
   Genes: Desor_1734 or MetaCyc_GHQZ_1730_MONOMER

8. AMP,sulfite:acceptor oxidoreductase (adenosine-5'-phosphosulfate-forming), EC 1.8.99.2
   H(+) + AMP + HSO(3)(-) + FAD <-> adenosine 5'-phosphosulfate + FADH2  (intracellular)
   Genes: Desor_1735 or Desor_1736

9. ADP:sulfate adenylyltransferase, EC 2.7.7.5
   H(+) + sulfate + ADP <-> adenosine 5'-phosphosulfate + phosphate  (intracellular)
   Genes: Desor_1734

10. Adenylylsulfate sulfohydrolase, EC 3.6.2.1
   H2O + adenosine 5'-phosphosulfate <-> 2 H(+) + AMP + sulfate  (intracellular)
   Genes: Desor_1734

11. hydrogen-sulfide:NADP+ oxidoreductase, EC 1.8.1.2, 1.8.2.2
   3 H2O + 3 NADP(+) + hydrogen sulfide <-> 3 H(+) + 3 NADPH + HSO(3)(-)  (intracellular)

12. Succinyl-CoA:L-homoserine O-succinyltransferase, EC 2.3.1.46
   CoA + O-succinyl-L-homoserinate(1-) <-> L-homoserine zwitterion + succinyl-CoA(5-)  (intracellular)
   Genes: Desor_0429